Peptidoglycan biosynthesis in Granulosicoccus antarcticus IMCC3135
Subsystem of KBase model GCF_002215215.1, a genome-scale metabolic model of Granulosicoccus antarcticus IMCC3135. It holds 7 reactions and 5 genes.
The model file names no subsystems; reactions are grouped by the subsystem or pathway that their identifiers have in BiGG, VMH, KEGG or MetaCyc, so a group may be only a fragment of its pathway.

reaction | equation | compartment | EC | gene rule | PMID
rxn03901_c0: Undecaprenyl-diphosphate phosphohydrolase | H2O + Bactoprenyl diphosphate → Phosphate + 2 H+ + Undecaprenylphosphate | cytosol | 3.6.1.27 | IMCC3135_RS05270 | -
rxn03903_c0: UDPMurAc(oyl-L-Ala-D-gamma-Glu-L-Lys-D-Ala-D-Ala):undecaprenyl-phosphate phospho-N-acetylmuramoyl-pentapeptide-transferase | Undecaprenylphosphate + UDPMurAc(oyl-L-Ala-D-gamma-Glu-L-Lys-D-Ala-D-Ala) ⇌ UMP + MurAc(oyl-L-Ala-D-gamma-Glu-L-Lys-D-Ala-D-Ala)-diphospho- undecaprenol | cytosol | 2.7.8.13 | IMCC3135_RS28855 | -
rxn03904_c0: UDP-N-acetylmuramoyl-L-alanyl-gamma-D-glutamyl-meso-2,6-diaminopimeloyl-D-alanyl-D-alanine:undecaprenyl-phosphate phospho-N-acetylmuramoyl-pentapeptide-transferase | Undecaprenylphosphate + UDP-N-acetylmuramoyl-L-alanyl-D-glutamyl-6-carboxy-L-lysyl-D-alanyl- D-alanine ⇌ UMP + Undecaprenyl-diphospho-N-acetylmuramoyl-L-alanyl-D-glutamyl-meso-2-6-diaminopimeloyl-D-alanyl-D-alanine | cytosol | 2.7.8.13 | IMCC3135_RS28855 | -
rxn03408_c0: UDP-N-acetyl-D-glucosamine:undecaprenyl-diphospho-N-acetylmuramoyl-L-alanyl-gamma-D-glutamyl-meso-2,6-diaminopimeloyl-D-alanyl-D-alanine 4-beta-N-acetylglucosaminlytransferase | UDP-N-acetylglucosamine + Undecaprenyl-diphospho-N-acetylmuramoyl-L-alanyl-D-glutamyl-meso-2-6-diaminopimeloyl-D-alanyl-D-alanine ⇌ UDP + Undecaprenyl-diphospho-N-acetylmuramoyl--N-acetylglucosamine-L-ala-D-glu-meso-2-6-diaminopimeloyl-D-ala-D-ala | cytosol | 2.4.1.227 | IMCC3135_RS28840 | -
rxn03409_c0: Undecaprenyl-diphospho-N-acetylmuramoyl-(N-acetylglucosamine)- | ATP + NH3 + Undecaprenyl-diphospho-N-acetylmuramoyl--N-acetylglucosamine-L-ala-D-glu-meso-2-6-diaminopimeloyl-D-ala-D-ala → ADP + Phosphate + H+ + Undecaprenyl-diphospho-N-acetylmuramoyl-(N-acetylglucosamine)-L-alanyl-D-glutaminyl-meso-2,6-diaminopimeloyl-D-alanyl-D-alanine | cytosol | 6.3.1.2 | IMCC3135_RS04815 and IMCC3135_RS27765 | -
rxn03933_c0: UDP-N-acetyl-D-glucosamine:N-acetyl-alpha-D-muramyl(oyl-L-Ala-gamma-D-Glu-L-Lys-D-Ala-D-Ala)-diphosphoundecaprenol 4-beta-N-acetylglucosaminlytransferase | UDP-N-acetylglucosamine + MurAc(oyl-L-Ala-D-gamma-Glu-L-Lys-D-Ala-D-Ala)-diphospho- undecaprenol ⇌ UDP + Undecaprenyl-diphospho-N-acetylmuramoyl-(N-acetylglucosamine)-L-alanyl-gamma-D-glutamyl-L-lysyl-D-alanyl-D-alanine | cytosol | 2.4.1.227 | IMCC3135_RS28840 | -
rxn03407_c0: Undecaprenyl-diphospho-N-acetylmuramoyl-(N-acetylglucosamine)-L-alanyl-gamma-D-glutamyl-L-lysyl-D-alanyl-D-alanine:ammonia ligase (ADP-forming) | ATP + NH3 + Undecaprenyl-diphospho-N-acetylmuramoyl-(N-acetylglucosamine)-L-alanyl-gamma-D-glutamyl-L-lysyl-D-alanyl-D-alanine → ADP + Phosphate + H+ + Undecaprenyl-diphospho-N-acetylmuramoyl-(N-acetylglucosamine)-L-alanyl-D-isoglutaminyl-L-lysyl-D-alanyl-D-alanine | cytosol | 6.3.5.- | IMCC3135_RS04815 and IMCC3135_RS27765 | -

Genes: IMCC3135_RS28840, IMCC3135_RS28855, IMCC3135_RS04815, IMCC3135_RS27765, IMCC3135_RS05270